A KEGG organism pathway
Organism: atc
Derived from the reference map by orthology, which does not show that the pathway is active here.
Only part of this genome's gene assignments is listed here.

Reactions:
1-Hydroxymethylnaphthalene => 1-Naphthaldehyde. 1-Hydroxymethylnaphthalene + NAD+ <=> 1-Naphthaldehyde + NADH + H+ (R06917, EC 1.1.1.1). Catalysed by S-(hydroxymethyl)glutathione dehydrogenase / alcohol dehydrogenase: AGR_C_3072.
(2-Naphthyl)methanol => 2-Naphthaldehyde. (2-Naphthyl)methanol + NAD+ <=> 2-Naphthaldehyde + NADH + H+ (R06927, EC 1.1.1.1). Catalysed by S-(hydroxymethyl)glutathione dehydrogenase / alcohol dehydrogenase: AGR_C_3072.

This pathway is Degradation of aromatic compounds - atc.
KEGG pathway atc01220
Class: Pathway map

Microorganisms are known to be capable of degrading diverse chemical substances including man-made chemicals in the environment that are mostly aromatic compounds. This diagram illustrates combination patterns of reaction modules for biodegradation of aromatic compounds, consisting of three main types of ring dihydroxylation modules, followed by meta- or ortho-cleavage modules, together with an optional preprocessing module for converting methyl group to carboxyl group on the aromatic ring.
